1208_or_mb1_mdr_rdr_dp_mb2_lib_bz_fix (JorgeAEP/JorgeEspejel_MasterThesis): Glycine, serine and threonine metabolism
Organism: an organism or community that the file does not name
4 reactions and 8 genes.
The model file names no subsystems; reactions are grouped by the subsystem or pathway that their identifiers have in BiGG, VMH, KEGG or MetaCyc, so a group may be only a fragment of its pathway.

1. Betaine-aldehyde dehydrogenase (BETALDHx), EC 1.2.1.8
   Betaine aldehyde + H2O + Nicotinamide adenine dinucleotide => Glycine betaine + 2 H+ + Nicotinamide adenine dinucleotide - reduced  (cytosol)
   Genes: GJPKOK_00016 or GJPKOK_03718 or GJPKOK_03991

2. Glycine-cleavage complex (GCCa), EC 1.4.4.2
   Glycine + H+ + Lipoylprotein => S Aminomethyldihydrolipoylprotein + CO2  (cytosol)
   Genes: GJPKOK_00999 or GJPKOK_03383 or GJPKOK_03762

3. 2-Oxobutanoate dehydrogenase, cytosolic (OBDHc)
   2-Oxobutanoate + Coenzyme A + Nicotinamide adenine dinucleotide => CO2 + Nicotinamide adenine dinucleotide - reduced + Propanoyl-CoA  (cytosol)
   Genes: GJPKOK_01054

4. Serine racemase (SERR), EC 5.1.1.10, 5.1.1.18
   L-Serine <=> D-Serine  (cytosol)
   Genes: GJPKOK_00479

Genes: GJPKOK_00016, GJPKOK_03718, GJPKOK_03991, GJPKOK_00999, GJPKOK_03383, GJPKOK_03762, GJPKOK_01054, GJPKOK_00479